Cardiolipin Biosynthesis CL(18:4(6Z,9Z,12Z,15Z)/16:0/20:3(11Z,14Z,17Z)/18:0) (SMP0659694)

Organism: Rattus norvegicus
Category: Metabolite Pathway / Metabolic
Propagated by homology from SMP0219160

Summary:
Cardiolipin (CL) is an important component of the inner mitochondrial membrane where it constitutes about 20% of the total lipid composition. It is essential for the optimal function of numerous enzymes that are involved in mitochondrial energy metabolism (Wikipedia). Cardiolipin biosynthesis occurs mainly in the mitochondria, but there also exists an alternative synthesis route for CDP-diacylglycerol that takes place in the endoplasmic reticulum. This second route may supplement this pathway. All membrane-localized enzymes are coloured dark green in the image. First, dihydroxyacetone phosphate (or glycerone phosphate) from glycolysis is used by the cytosolic enzyme glycerol-3-phosphate dehydrogenase [NAD(+)] to synthesize sn-glycerol 3-phosphate. Second, the mitochondrial outer membrane enzyme glycerol-3-phosphate acyltransferase esterifies an acyl-group to the sn-1 position of sn-glycerol 3-phosphate to form 1-acyl-sn-glycerol 3-phosphate (lysophosphatidic acid or LPA). Third, the enzyme 1-acyl-sn-glycerol-3-phosphate acyltransferase converts LPA into phosphatidic acid (PA or 1,2-diacyl-sn-glycerol 3-phosphate) by esterifying an acyl-group to the sn-2 position of the glycerol backbone. PA is then transferred to the inner mitochondrial membrane to continue cardiolipin synthesis. Fourth, magnesium-dependent phosphatidate cytidylyltransferase catalyzes the conversion of PA into CDP-diacylglycerol. Fifth, CDP-diacylglycerol--glycerol-3-phosphate 3-phosphatidyltransferase synthesizes phosphatidylglycerophosphate (PGP). Sixth, phosphatidylglycerophosphatase and protein-tyrosine phosphatase dephosphorylates PGP to form phosphatidylglycerol (PG). Last, cardiolipin synthase catalyzes the synthesis of cardiolipin by transferring a phosphatidyl group from a second CDP-diacylglycerol to PG. It requires a divalent metal cation cofactor.

References:
PMID 15057822, PMID 22673903, PMID 15489334, PMID 15632090